Glycerolipid metabolism in Flavonifractor sp. An9
Subsystem of 1965664.0 (lanl/friendlyNets), a genome-scale metabolic model of Flavonifractor sp. An9. It holds 3 reactions and 6 genes.
The model file names no subsystems; reactions are grouped by the subsystem or pathway that their identifiers have in BiGG, VMH, KEGG or MetaCyc, so a group may be only a fragment of its pathway.

1. glycerol:NAD+ 2-oxidoreductase, EC 1.1.1.6
   Glycerol + NAD <=> Glycerone + NADH + H+  (cytosol)
   Genes: WP_242959464.1

2. ATP:glycerol 3-phosphotransferase, EC 2.7.1.30
   ATP + Glycerol => ADP + H+ + Glycerol-3-phosphate  (cytosol)
   Genes: WP_191433510.1

3. Glycerol:NAD+ oxidoreductase, EC 1.1.1.-, 1.1.1.1, 1.1.1.21
   NAD + Glycerol <=> NADH + H+ + D-Glyceraldehyde  (cytosol)
   Genes: WP_087399635.1 or WP_087400210.1 or WP_087398523.1 or WP_087399566.1

Genes: WP_242959464.1, WP_191433510.1, WP_087399635.1, WP_087400210.1, WP_087398523.1, WP_087399566.1